One subsystem of model (segrelab/GEM-mit1002), a genome-scale metabolic model of an organism or community that the file does not name: 4 reactions and 3 genes.
The model file names no subsystems; reactions are grouped by the subsystem or pathway that their identifiers have in BiGG, VMH, KEGG or MetaCyc, so a group may be only a fragment of its pathway.

- H2O + Inositol 1-phosphate → Phosphate + L-Inositol in the cytosol. 1D-myo-Inositol 1-phosphate phosphohydrolase (EC 3.1.3.25), encoded by suhB.
- H2O + Inositol 4-phosphate → Phosphate + L-Inositol in the cytosol. 1D-myo-Inositol 4-phosphate phosphohydrolase (EC 3.1.3.25), encoded by suhB.
- H+ + 5-Deoxy glucuronic acid → H2O + DKDI in the cytosol. 3D-(3,5/4)-Trihydroxycyclohexane-1,2-dione acylhydrolase (decyclizing) (EC 3.7.1.22, 3.7.1.-), encoded by ilvI.
- NAD + scyllo-Inositol ⇌ NADH + H+ + 2-Inosose in the cytosol. scyllo-inositol:NAD+ oxidoreductase (EC 1.1.1.370, 1.1.1.-), encoded by xacA.

Genes: suhB, ilvI, xacA

Subsystem: Inositol phosphate metabolism